One subsystem of AGORA2 Escherichia coli 95 0943, a genome-scale metabolic model of Escherichia coli 95 0943, version 2.01: 5 reactions and 6 genes.

1. 6-phospho-3-hexuloisomerase, EC 5.3.1.27
   D-arabino-6-Phospho-hex-3-ulose <-> D-Fructose 6-phosphate  (cytosol)
   Genes: WP_001149589.1 or EC950943_RS03795

2. alpha,beta-Dihydroxyethyl-TPP:formaldehyde glycolaldehydetransferase
   alpha,beta-Dihydroxyethyl-ThDP + formaldehyde <-> glycerone + H+ + Thiamine diphosphate  (cytosol)
   Genes: WP_000006821.1

3. D-Xylulose-5-phosphate:formaldehyde glycolaldehydetransferase
   formaldehyde + D-xylulose 5-phosphate(2-) <-> glycerone + Glyceraldehyde 3-phosphate  (cytosol)
   Genes: WP_000006821.1

4. formaldehyde dehydrogenase, EC 1.1.1, 1.1.1.284
   hydroxymethylglutathione + NAD+ <-> S-formylglutathionate(1-) + H+ + NADH  (cytosol)
   Genes: WP_000842102.1 or EC950943_RS22245

5. S-(hydroxymethyl)glutathione:NADP+ oxidoreductase, EC 1.1.1.284
   S-(hydroxymethyl)glutathione(1-) + NADP+ <-> S-formylglutathionate(1-) + H+ + NADPH  (cytosol)
   Genes: WP_000646142.1 or (EC950943_RS22245 or WP_000842102.1)

Subsystem: Methane metabolism